Brevinemataceae_MAG_01_testmultiplegenomes (TheMEMOLab/SalmonMicrobialGenomeAtlas_SMGA): Vitamin B2 metabolism
Organism: an organism or community that the file does not name
3 reactions and 3 genes.

1. 5-Nucleotidase (dTMP) (NTD5_a), EC 3.1.3.35, 3.1.3.5, 3.1.3.89
   H2O + NMN -> phosphate + N-Ribosylnicotinamide  (cytosol)
   Genes: Brevinemataceae_MAG_01__testmultiplegenomes.RAST.CDS.929 or Brevinemataceae_MAG_01__testmultiplegenomes.RAST.CDS.439

2. Riboflavin Kinase (RBFK), EC 2.7.1.26
   ATP + Riboflavin -> ADP + FMN + H+  (cytosol)
   Genes: Brevinemataceae_MAG_01__testmultiplegenomes.RAST.CDS.495

3. FMN Adenylyltransferase (FMNAT), EC 2.7.7.2
   ATP + FMN + H+ -> FAD + Diphosphate  (cytosol)
   Genes: Brevinemataceae_MAG_01__testmultiplegenomes.RAST.CDS.495

Genes: Brevinemataceae_MAG_01__testmultiplegenomes.RAST.CDS.495, Brevinemataceae_MAG_01__testmultiplegenomes.RAST.CDS.929, Brevinemataceae_MAG_01__testmultiplegenomes.RAST.CDS.439